One subsystem of 1122157.5 (emmamglass/ProbioticsAndWomensHealth), a genome-scale metabolic model of Laribacter hongkongensis DSM 14985: 10 reactions and 19 genes.
The model file names no subsystems; reactions are grouped by the subsystem or pathway that their identifiers have in BiGG, VMH, KEGG or MetaCyc, so a group may be only a fragment of its pathway.
The model names genes by KEGG entries, such as bxe:Bxe_A0172. These are probably homologs, not this organism's own genes.

- Imidazole acetaldehyde + H2O + NAD <=> 4-Imidazoleacetate + NADH + 2 H+ in the cytosol. Imidazole acetaldehyde:NAD+ oxidoreductase (EC 1.2.1.3), encoded by bxe:Bxe_A0172 or sld:T261_0279.
- L-Histidinol + NAD <=> NADH + H+ + L-Histidinal in the cytosol. Histidinol dehydrogenase (EC 1.1.1.23), encoded by tpi:TREPR_3204 or lhk:LHK_00184.
- L-Histidinal + H2O + NAD <=> L-Histidine + NADH + 2 H+ in the cytosol. Histidinal dehydrogenase (EC 1.1.1.23), encoded by tpi:TREPR_3204 or lhk:LHK_00184.
- ATP + PRPP => PPi + H+ + Phosphoribosyl-ATP in the cytosol. Phosphoribosyladenosine Triphosphate:Pyrophosphate Phosphoribosyltransferase (EC 2.4.2.17), encoded by lhk:LHK_00695 or lhk:LHK_00182.
- Phosphoribosyl-ATP + H2O => PPi + 2 H+ + Phosphoribosyl-AMP in the cytosol. Phosphoribosyl-Atp Pyrophosphatase (EC 3.6.1.31), encoded by lhk:LHK_00192 or vff:VITFI_CDS0187.
- Phosphoribosyl-AMP + H2O <=> phosphoribosylformiminoaicar-phosphate in the cytosol. 1-(5-phospho-D-ribosyl)-AMP 1,6-hydrolase (EC 3.5.4.19), encoded by lhk:LHK_00191 or vff:VITFI_CDS0187.
- phosphoribosylformiminoaicar-phosphate <=> phosphoribulosylformimino-AICAR-phosphate in the cytosol. 1-(5-Phosphoribosyl)-5-[(5-Phosphoribosylamino)Methylideneamino]Imidazole-4-Carboxamide Ketol-Isomerase (EC 5.3.1.16), encoded by lhk:LHK_00188.
- phosphoribulosylformimino-AICAR-phosphate + L-Glutamine => D-erythro-imidazol-glycerol-phosphate + L-Glutamate + H+ + AICAR in the cytosol. GLUTAMIDOTRANS-RXN (EC 2.4.2.-, 4.1.3.-, 4.3.2.10), encoded by lhk:LHK_00187 or lhk:LHK_00190 or phe:Phep_3935 or rsy:RSUY_05230 or phe:Phep_3934.
- L-Glutamate + imidazole acetol-phosphate <=> L-histidinol-phosphate + 2-Oxoglutarate in the cytosol. 5-Amino-2-oxopentanoate:2-oxoglutarate aminotransferase (EC 2.6.1.9), encoded by lhk:LHK_01842 or lhk:LHK_02932 or lhk:LHK_00185.
- D-erythro-imidazol-glycerol-phosphate => imidazole acetol-phosphate + H2O in the cytosol. D-erythro-1-(Imidazol-4-yl)glycerol 3-phosphate hydro-lyase (EC 4.2.1.19), encoded by lhk:LHK_00186.

Genes: lhk:LHK_00187, lhk:LHK_00190, phe:Phep_3935, rsy:RSUY_05230, phe:Phep_3934, lhk:LHK_00191, vff:VITFI_CDS0187, bxe:Bxe_A0172, sld:T261_0279, lhk:LHK_00192, lhk:LHK_00188, tpi:TREPR_3204, lhk:LHK_00184, lhk:LHK_00186, lhk:LHK_01842, lhk:LHK_02932, lhk:LHK_00185, lhk:LHK_00695, lhk:LHK_00182

Subsystem: Histidine metabolism